SRR22360832_bin.28 (ParkinsonLab/Chicken_microbiome): L-leucine biosynthesis
Organism: an organism or community that the file does not name
7 reactions and 4 genes.

- NAD + D-erythro-3-Methylmalate => CO2 + NADH + 2-Oxobutyrate in the cytosol. (2R,3S)-3-methylmalate:NAD+ oxidoreductase (EC 1.1.1.85), encoded by k141_159097_9117_8071.
- 2-Oxoglutarate + L-Leucine <=> L-Glutamate + 4MOP in the cytosol. L-Leucine:2-oxoglutarate aminotransferase (EC 2.6.1.42), encoded by k141_29737_17046_16024 or k141_29737_20132_18942.
- 2-Oxoglutarate + L-Valine <=> L-Glutamate + 3-Methyl-2-oxobutanoate in the cytosol. L-Valine:2-oxoglutarate aminotransferase (EC 2.6.1.42), encoded by k141_29737_17046_16024 or k141_29737_20132_18942.
- 2-Oxoglutarate + L-Isoleucine <=> L-Glutamate + 3MOP in the cytosol. L-Isoleucine:2-oxoglutarate aminotransferase (EC 2.6.1.42), encoded by k141_29737_17046_16024 or k141_29737_20132_18942.
- H2O + Acetyl-CoA + 3-Methyl-2-oxobutanoate => H+ + CoA + 2-Isopropylmalate in the cytosol. acetyl-CoA:3-methyl-2-oxobutanoate C-acetyltransferase (thioester-hydrolysing, carboxymethyl-forming) (EC 2.3.3.13, 4.1.3.12), encoded by k141_1042_477_2132.
- NAD + 3-Isopropylmalate <=> H+ + NADH + 2-isopropyl-3-oxosuccinate in the cytosol. 3-Isopropylmalate:NAD+ oxidoreductase (EC 1.1.1.85), encoded by k141_159097_9117_8071.
- NAD + 3-Isopropylmalate => CO2 + NADH + 4MOP in the cytosol. 3-isopropylmalate dehydrogenase (EC 1.1.1.85), encoded by k141_159097_9117_8071.